Redox Metabolism in an organism or community that the file does not name
Subsystem of SRR9275428.asm1 (Gibbons-Lab/2021_microbiome_course_data), a genome-scale metabolic model of an organism or community that the file does not name. It holds 5 reactions and 5 genes.
The model file names no subsystems; reactions are grouped by the subsystem or pathway that their identifiers have in BiGG, VMH, KEGG or MetaCyc, so a group may be only a fragment of its pathway.

1. Aldehyde dehydrogenase  formaldehyde  NAD (ALDD1), EC 1.2.1.46
   Formaldehyde + H2O + NAD+ => Formate + 2 H+ + NADH  (cytosol)
   Genes: k141_36_130 or k141_36_165 or k141_59_7
   Rhea 16425, 16426; KEGG R00604; MetaNetX MNXR95732

2. FORMCOAL
   ATP + CoA + Formate <=> AMP + Formyl-CoA(4-) + Diphosphate  (cytosol)
   MetaNetX MNXR99618

3. Formyl coa hydrolase (FCOAH2), EC 3.1.2.10
   Formyl-CoA(4-) + H2O => CoA + Formate + H+  (cytosol)
   Genes: k141_49_40
   Rhea 19741, 19742; KEGG R00521; MetaNetX MNXR99473

4. CMCBTFL
   Carboxymycobactin T (R=8 carbon, final carbon is carboxyl group) [cytosol] + Iron (Fe3+) [extracellular space] => Iron(III) chelated carboxymycobactin T (R=8 carbon, final carbon is carboxyl group) [cytosol]
   Genes: k141_3_28
   MetaNetX MNXR96798

5. CMCBTFU
   Iron(III) chelated carboxymycobactin T (R=8 carbon, final carbon is carboxyl group) => Carboxymycobactin T (R=8 carbon, final carbon is carboxyl group) + Iron (Fe3+) + H+  (cytosol)
   Genes: k141_3_28
   MetaNetX MNXR96799

Genes: k141_36_130, k141_36_165, k141_59_7, k141_3_28, k141_49_40